A KEGG organism pathway
Organism: Candidatus Liberibacter africanus (Prokaryotes > Bacteria > Alphaproteobacteria > Liberibacter) (part 2 of 3)
Genes are placed on KEGG's reference pathway by orthology. The organism may not use every step.

Reaction sequence 16:
4) Acetyl-[acyl-carrier protein] + Malonyl-[acyl-carrier protein] <=> Acetoacetyl-[acp]. Reaction R04355 (G293_02830, G293_03700), as in step 1 of reaction sequence 1.
- Alternative to steps 3-4: Acetyl-CoA + Malonyl-[acyl-carrier protein] <=> Acetoacetyl-[acp]. Acetyl-CoA + Malonyl-[acyl-carrier protein] <=> Acetoacetyl-[acp] + CoA + CO2 (R10707, EC 2.3.1.180). Catalysed by 3-oxoacyl-[acyl-carrier-protein] synthase III: G293_03860.

Reaction sequence 17:
1) D-Glucose 1-phosphate <=> dTDP-glucose. dTTP + D-Glucose 1-phosphate <=> Diphosphate + dTDP-glucose (R02328, EC 2.7.7.24). Catalysed by glucose-1-phosphate thymidylyltransferase: G293_04200.
2) dTDP-glucose <=> dTDP-4-oxo-6-deoxy-D-glucose. dTDP-glucose <=> dTDP-4-oxo-6-deoxy-D-glucose + H2O (R06513, EC 4.2.1.46). Catalysed by dTDP-glucose 4,6-dehydratase: G293_04190.
3) dTDP-4-oxo-6-deoxy-D-glucose <=> dTDP-4-dehydro-beta-L-rhamnose (R06514, EC 5.1.3.13). Catalysed by dTDP-4-dehydrorhamnose 3,5-epimerase: G293_04185.
4) dTDP-4-dehydro-beta-L-rhamnose <=> dTDP-L-rhamnose. dTDP-L-rhamnose + NADP+ <=> dTDP-4-dehydro-beta-L-rhamnose + NADPH + H+ (R02777, EC 1.1.1.133). Catalysed by dTDP-4-dehydrorhamnose reductase: G293_04195.

Reaction sequence 18:
1) Octanoyl-[acp] <=> [Lipoyl-carrier protein E2]-N6-octanoyl-L-lysine. Octanoyl-[acp] + Lipoyl-carrier protein E2 <=> [Lipoyl-carrier protein E2]-N6-octanoyl-L-lysine + Acyl-carrier protein (R12427, EC 2.3.1.181). Catalysed by lipoyl(octanoyl) transferase: G293_04600.
2) [Lipoyl-carrier protein E2]-N6-octanoyl-L-lysine <=> Enzyme N6-(dihydrolipoyl)lysine. [Lipoyl-carrier protein E2]-N6-octanoyl-L-lysine + [Fe-S] cluster scaffold protein carrying a [4Fe-4S]2+ cluster + 2 S-Adenosyl-L-methionine + 2 Reduced [2Fe-2S] ferredoxin + 8 H+ <=> Enzyme N6-(dihydrolipoyl)lysine + [Fe-S] cluster scaffold protein + 2 Hydrogen sulfide + 4 Fe2+ + 2 L-Methionine + 2 5'-Deoxyadenosine + 2 Oxidized [2Fe-2S] ferredoxin (R12423, EC 2.8.1.8). Catalysed by lipoyl synthase: G293_01490.
3) From the substrate of step 1: Octanoyl-[acp] <=> [Glycine cleavage system H]-N6-octanoyl-L-lysine. Octanoyl-[acp] + Glycine cleavage system H <=> [Glycine cleavage system H]-N6-octanoyl-L-lysine + Acyl-carrier protein (R12428, EC 2.3.1.181). Catalysed by lipoyl(octanoyl) transferase: G293_04600.
4) [Glycine cleavage system H]-N6-octanoyl-L-lysine <=> Dihydrolipoylprotein. [Glycine cleavage system H]-N6-octanoyl-L-lysine + [Fe-S] cluster scaffold protein carrying a [4Fe-4S]2+ cluster + 2 S-Adenosyl-L-methionine + 2 Reduced [2Fe-2S] ferredoxin + 8 H+ <=> Dihydrolipoylprotein + [Fe-S] cluster scaffold protein + 2 Hydrogen sulfide + 4 Fe2+ + 2 L-Methionine + 2 5'-Deoxyadenosine + 2 Oxidized [2Fe-2S] ferredoxin (R12424, EC 2.8.1.8). Catalysed by lipoyl synthase: G293_01490.

Reaction sequence 19:
1) alpha-D-Glucose <=> alpha-D-Glucose 6-phosphate. ATP + alpha-D-Glucose <=> ADP + alpha-D-Glucose 6-phosphate (R01786, EC 2.7.1.2). Catalysed by glucokinase: glk (G293_01065).
2) alpha-D-Glucose 6-phosphate <=> D-Glucose 1-phosphate. D-Glucose 1-phosphate <=> alpha-D-Glucose 6-phosphate (R00959, EC 5.4.2.2). Catalysed by phosphoglucomutase: G293_05180.
3) D-Glucose 1-phosphate <=> UDP-glucose. UTP + D-Glucose 1-phosphate <=> Diphosphate + UDP-glucose (R00289, EC 2.7.7.9). Catalysed by UTP--glucose-1-phosphate uridylyltransferase: G293_01670.

Reaction sequence 20:
1) Phosphatidate <=> CDP-diacylglycerol. CTP + Phosphatidate <=> Diphosphate + CDP-diacylglycerol (R01799, EC 2.7.7.41). Catalysed by phosphatidate cytidylyltransferase: G293_02415.
2) CDP-diacylglycerol <=> Phosphatidylserine. CDP-diacylglycerol + L-Serine <=> CMP + Phosphatidylserine (R01800, EC 2.7.8.8). Catalysed by CDP-diacylglycerol---serine O-phosphatidyltransferase: G293_03500.
3) Phosphatidylserine <=> Phosphatidylethanolamine. Phosphatidylserine <=> Phosphatidylethanolamine + CO2 (R02055, EC 4.1.1.65). Catalysed by phosphatidylserine decarboxylase: G293_03505.

Reaction sequence 21:
1) Carbamoyl phosphate + L-Ornithine <=> L-Citrulline. Carbamoyl phosphate + L-Ornithine <=> Orthophosphate + L-Citrulline (R01398, EC 2.1.3.3). Catalysed by ornithine carbamoyltransferase: G293_02970.
2) L-Citrulline + L-Aspartate <=> N-(L-Arginino)succinate. ATP + L-Citrulline + L-Aspartate <=> AMP + Diphosphate + N-(L-Arginino)succinate (R01954, EC 6.3.4.5). Catalysed by argininosuccinate synthase: G293_00830.
3) N-(L-Arginino)succinate <=> L-Arginine + Fumarate. N-(L-Arginino)succinate <=> Fumarate + L-Arginine (R01086, EC 4.3.2.1). Catalysed by argininosuccinate lyase: G293_01695.

Reaction sequence 22 (genes listed for only part of it):
1) Dimethylallyl diphosphate + Isopentenyl diphosphate <=> Geranyl diphosphate. Dimethylallyl diphosphate + Isopentenyl diphosphate <=> Diphosphate + Geranyl diphosphate (R01658, EC 2.5.1.1). Catalysed by farnesyl diphosphate synthase: G293_05195.
2) Geranyl diphosphate + Isopentenyl diphosphate <=> trans,trans-Farnesyl diphosphate. Geranyl diphosphate + Isopentenyl diphosphate <=> Diphosphate + trans,trans-Farnesyl diphosphate (R02003, EC 2.5.1.10). Catalysed by farnesyl diphosphate synthase: G293_05195.
3) trans,trans-Farnesyl diphosphate + Isopentenyl diphosphate <=> Geranylgeranyl diphosphate. Reaction R02061. No gene is listed for this step.

Reaction sequence 23:
1) L-Glutamate <=> gamma-L-Glutamyl-L-cysteine. ATP + L-Glutamate + L-Cysteine <=> ADP + Orthophosphate + gamma-L-Glutamyl-L-cysteine (R00894, EC 6.3.2.2). Catalysed by glutamate---cysteine ligase: G293_04540.
2) gamma-L-Glutamyl-L-cysteine <=> Glutathione. ATP + gamma-L-Glutamyl-L-cysteine + Glycine <=> ADP + Orthophosphate + Glutathione (R00497, EC 6.3.2.3). Catalysed by glutathione synthase: G293_01810.

Reaction sequence 24 (genes listed for only part of it):
1) GTP <=> Formamidopyrimidine nucleoside triphosphate. Reaction R00428 (G293_03940, G293_03965), as in step 1 of reaction sequence 6.
2) Formamidopyrimidine nucleoside triphosphate <=> 2,5-Diaminopyrimidine nucleoside triphosphate. Reaction R05046 (G293_03940, G293_03965), as in step 2 of reaction sequence 6.
3) 2,5-Diaminopyrimidine nucleoside triphosphate <=> 2,5-Diamino-6-(5'-triphosphoryl-3',4'-trihydroxy-2'-oxopentyl)-amino-4-oxopyrimidine. Reaction R05048 (G293_03940, G293_03965), as in step 3 of reaction sequence 6.
4) 2,5-Diamino-6-(5'-triphosphoryl-3',4'-trihydroxy-2'-oxopentyl)-amino-4-oxopyrimidine <=> 7,8-Dihydroneopterin 3'-triphosphate. Reaction R04639 (G293_03940, G293_03965), as in step 4 of reaction sequence 6.
5) 7,8-Dihydroneopterin 3'-triphosphate <=> Dihydroneopterin phosphate. Reaction R04638. No gene is listed for this step.
6) Dihydroneopterin phosphate <=> 7,8-Dihydroneopterin. Reaction R04621. No gene is listed for this step.
7) 7,8-Dihydroneopterin <=> 6-(Hydroxymethyl)-7,8-dihydropterin. 7,8-Dihydroneopterin <=> Glycolaldehyde + 6-(Hydroxymethyl)-7,8-dihydropterin (R03504, EC 4.1.2.25). Catalysed by 7,8-dihydroneopterin aldolase/epimerase/oxygenase: G293_05100.
8) 6-(Hydroxymethyl)-7,8-dihydropterin <=> 6-Hydroxymethyl-7,8-dihydropterin diphosphate. ATP + 6-(Hydroxymethyl)-7,8-dihydropterin <=> AMP + 6-Hydroxymethyl-7,8-dihydropterin diphosphate (R03503, EC 2.7.6.3). Catalysed by 2-amino-4-hydroxy-6-hydroxymethyldihydropteridine diphosphokinase: G293_05105.
9) From the product of step 7: 6-(Hydroxymethyl)-7,8-dihydropterin <=> Dihydropteroate. 6-(Hydroxymethyl)-7,8-dihydropterin + 4-Aminobenzoate <=> Dihydropteroate + H2O (R03066, EC 2.5.1.15). Catalysed by dihydropteroate synthase: G293_05095.
10) From the product of step 8: 6-Hydroxymethyl-7,8-dihydropterin diphosphate <=> Dihydropteroate. 6-Hydroxymethyl-7,8-dihydropterin diphosphate + 4-Aminobenzoate <=> Diphosphate + Dihydropteroate (R03067, EC 2.5.1.15). Catalysed by dihydropteroate synthase: G293_05095.
11) Dihydropteroate <=> Dihydrofolate. ATP + Dihydropteroate + L-Glutamate <=> ADP + Orthophosphate + Dihydrofolate (R02237, EC 6.3.2.12, 6.3.2.17). Catalysed by dihydrofolate synthase / folylpolyglutamate synthase: G293_02635.
12) Dihydrofolate <=> Tetrahydrofolate. Tetrahydrofolate + NAD+ <=> Dihydrofolate + NADH + H+ (R00936, EC 1.5.1.3). Catalysed by dihydrofolate reductase: G293_04925. Alternatively: Tetrahydrofolate + NADP+ <=> Dihydrofolate + NADPH + H+ (R00939, EC 1.5.1.3). Catalysed by dihydrofolate reductase: G293_04925.

Reaction sequence 25 (genes listed for only part of it):
1) UDP-N-acetyl-alpha-D-glucosamine <=> UDP-3-O-(3-hydroxytetradecanoyl)-N-acetylglucosamine. (3R)-3-Hydroxytetradecanoyl-[acyl-carrier protein] + UDP-N-acetyl-alpha-D-glucosamine <=> Acyl-carrier protein + UDP-3-O-(3-hydroxytetradecanoyl)-N-acetylglucosamine (R04567, EC 2.3.1.129). Catalysed by UDP-N-acetylglucosamine acyltransferase: G293_02390.
2) UDP-3-O-(3-hydroxytetradecanoyl)-N-acetylglucosamine <=> UDP-3-O-(3-hydroxytetradecanoyl)-D-glucosamine. UDP-3-O-(3-hydroxytetradecanoyl)-N-acetylglucosamine + H2O <=> UDP-3-O-(3-hydroxytetradecanoyl)-D-glucosamine + Acetate (R04587, EC 3.5.1.108). Catalysed by UDP-3-O-[3-hydroxymyristoyl] N-acetylglucosamine deacetylase: G293_04470.
3) UDP-3-O-(3-hydroxytetradecanoyl)-D-glucosamine <=> UDP-2,3-bis(3-hydroxytetradecanoyl)glucosamine. UDP-3-O-(3-hydroxytetradecanoyl)-D-glucosamine + (3R)-3-Hydroxytetradecanoyl-[acyl-carrier protein] <=> UDP-2,3-bis(3-hydroxytetradecanoyl)glucosamine + Acyl-carrier protein (R04550, EC 2.3.1.191). Catalysed by UDP-3-O-[3-hydroxymyristoyl] glucosamine N-acyltransferase: lpxD (G293_02400).
4) UDP-2,3-bis(3-hydroxytetradecanoyl)glucosamine <=> Lipid X. UDP-2,3-bis(3-hydroxytetradecanoyl)glucosamine + H2O <=> UMP + Lipid X (R04549, EC 3.6.1.54). Catalysed by UDP-2,3-diacylglucosamine hydrolase: G293_02385.
5) UDP-2,3-bis(3-hydroxytetradecanoyl)glucosamine + Lipid X <=> Lipid A disaccharide. UDP-2,3-bis(3-hydroxytetradecanoyl)glucosamine + Lipid X <=> UDP + Lipid A disaccharide (R04606, EC 2.4.1.182). Catalysed by lipid-A-disaccharide synthase: lpxB (G293_02380).
6) Lipid A disaccharide <=> 2,3,2'3'-Tetrakis(3-hydroxytetradecanoyl)-D-glucosaminyl-1,6-beta-D-glucosamine 1,4'-bisphosphate. ATP + Lipid A disaccharide <=> ADP + 2,3,2'3'-Tetrakis(3-hydroxytetradecanoyl)-D-glucosaminyl-1,6-beta-D-glucosamine 1,4'-bisphosphate (R04657, EC 2.7.1.130). Catalysed by tetraacyldisaccharide 4'-kinase: G293_01610.
7) 2,3,2'3'-Tetrakis(3-hydroxytetradecanoyl)-D-glucosaminyl-1,6-beta-D-glucosamine 1,4'-bisphosphate <=> 3-Deoxy-D-manno-octulosonyl-lipid IV(A). 2,3,2'3'-Tetrakis(3-hydroxytetradecanoyl)-D-glucosaminyl-1,6-beta-D-glucosamine 1,4'-bisphosphate + CMP-3-deoxy-D-manno-octulosonate <=> 3-Deoxy-D-manno-octulosonyl-lipid IV(A) + CMP (R04658, EC 2.4.99.12). Catalysed by 3-deoxy-D-manno-octulosonic-acid transferase: G293_01615.
8) 3-Deoxy-D-manno-octulosonyl-lipid IV(A) <=> KDO2-lipid IVA. 3-Deoxy-D-manno-octulosonyl-lipid IV(A) + CMP-3-deoxy-D-manno-octulosonate <=> KDO2-lipid IVA + CMP (R05074, EC 2.4.99.13). Catalysed by 3-deoxy-D-manno-octulosonic-acid transferase: G293_01615.
9) KDO2-lipid IVA <=> Lauroyl-KDO2-lipid IV(A). Reaction R05146. No gene is listed for this step.
10) Lauroyl-KDO2-lipid IV(A) <=> KDO2-lipid A. Reaction R05075. No gene is listed for this step.

Reaction sequence 26 (genes listed for only part of it):
1) beta-D-Glucose 6-phosphate <=> D-Glucono-1,5-lactone 6-phosphate. Reaction R02736 (G293_03825), as in step 1 of reaction sequence 13. Alternatively: Reaction R10907 (G293_03825), as in step 1 of reaction sequence 13.
2) D-Glucono-1,5-lactone 6-phosphate <=> 6-Phospho-D-gluconate. Reaction R02035 (G293_03820), as in step 2 of reaction sequence 13.
3) 6-Phospho-D-gluconate <=> D-Ribulose 5-phosphate. Reaction R01528 (G293_01910), as in step 3 of reaction sequence 13. Alternatively: Reaction R10221 (G293_01910), as in step 3 of reaction sequence 13.
4) D-Ribulose 5-phosphate <=> D-Xylulose 5-phosphate (R01529, EC 5.1.3.1). Catalysed by ribulose-phosphate 3-epimerase: G293_04650.
5) From the product of step 3: D-Ribulose 5-phosphate <=> D-Ribose 5-phosphate. Reaction R01056. No gene is listed for this step.
6) D-Ribose 5-phosphate + D-Xylulose 5-phosphate <=> Sedoheptulose 7-phosphate + D-Glyceraldehyde 3-phosphate. Sedoheptulose 7-phosphate + D-Glyceraldehyde 3-phosphate <=> D-Ribose 5-phosphate + D-Xylulose 5-phosphate (R01641, EC 2.2.1.1). Catalysed by transketolase: G293_03160.
7) Sedoheptulose 7-phosphate + D-Glyceraldehyde 3-phosphate <=> D-Erythrose 4-phosphate + D-Fructose 6-phosphate. Reaction R08575. No gene is listed for this step.
8) D-Erythrose 4-phosphate + D-Xylulose 5-phosphate <=> D-Fructose 6-phosphate + D-Glyceraldehyde 3-phosphate. D-Fructose 6-phosphate + D-Glyceraldehyde 3-phosphate <=> D-Erythrose 4-phosphate + D-Xylulose 5-phosphate (R01067, EC 2.2.1.1). Catalysed by transketolase: G293_03160.
9) D-Fructose 6-phosphate <=> alpha-D-Glucose 6-phosphate. Reaction R13199. No gene is listed for this step.
10) alpha-D-Glucose 6-phosphate <=> beta-D-Glucose 6-phosphate. Reaction R02739. No gene is listed for this step.

Reaction sequence 27 (genes listed for only part of it):
1) Malonyl-[acyl-carrier protein] <=> Malonyl-[acp] methyl ester. Reaction R09543. No gene is listed for this step.
2) Malonyl-[acp] methyl ester <=> 3-Ketoglutaryl-[acp] methyl ester. Malonyl-[acp] methyl ester + Malonyl-[acyl-carrier protein] <=> 3-Ketoglutaryl-[acp] methyl ester + CO2 + Acyl-carrier protein (R10115, EC 2.3.1.179, 2.3.1.41). Catalysed by 3-oxoacyl-[acyl-carrier-protein] synthase I: G293_02830; 3-oxoacyl-[acyl-carrier-protein] synthase II: G293_03700.
3) 3-Ketoglutaryl-[acp] methyl ester <=> 3-Hydroxyglutaryl-[acp] methyl ester. 3-Ketoglutaryl-[acp] methyl ester + NADPH + H+ <=> 3-Hydroxyglutaryl-[acp] methyl ester + NADP+ (R10116, EC 1.1.1.100). Catalysed by 3-oxoacyl-[acyl-carrier protein] reductase: G293_03690.
4) 3-Hydroxyglutaryl-[acp] methyl ester <=> Enoylglutaryl-[acp] methyl ester. 3-Hydroxyglutaryl-[acp] methyl ester <=> Enoylglutaryl-[acp] methyl ester + H2O (R10117, EC 4.2.1.59). Catalysed by 3-hydroxyacyl-[acyl-carrier-protein] dehydratase: G293_02395.
5) Enoylglutaryl-[acp] methyl ester <=> Glutaryl-[acp] methyl ester. Enoylglutaryl-[acp] methyl ester + NADPH + H+ <=> Glutaryl-[acp] methyl ester + NADP+ (R10118, EC 1.3.1.10). Catalysed by enoyl-[acyl-carrier protein] reductase I: G293_02825, G293_04525.
6) Glutaryl-[acp] methyl ester <=> 3-Ketopimeloyl-[acp] methyl ester. Glutaryl-[acp] methyl ester + Malonyl-[acyl-carrier protein] <=> 3-Ketopimeloyl-[acp] methyl ester + CO2 + Acyl-carrier protein (R10119, EC 2.3.1.179, 2.3.1.41). Catalysed by 3-oxoacyl-[acyl-carrier-protein] synthase I: G293_02830; 3-oxoacyl-[acyl-carrier-protein] synthase II: G293_03700.
7) 3-Ketopimeloyl-[acp] methyl ester <=> 3-Hydroxypimeloyl-[acp] methyl ester. 3-Ketopimeloyl-[acp] methyl ester + NADPH + H+ <=> 3-Hydroxypimeloyl-[acp] methyl ester + NADP+ (R10120, EC 1.1.1.100). Catalysed by 3-oxoacyl-[acyl-carrier protein] reductase: G293_03690.
8) 3-Hydroxypimeloyl-[acp] methyl ester <=> Enoylpimeloyl-[acp] methyl ester. 3-Hydroxypimeloyl-[acp] methyl ester <=> Enoylpimeloyl-[acp] methyl ester + H2O (R10121, EC 4.2.1.59). Catalysed by 3-hydroxyacyl-[acyl-carrier-protein] dehydratase: G293_02395.
9) Enoylpimeloyl-[acp] methyl ester <=> Pimeloyl-[acyl-carrier protein] methyl ester. Enoylpimeloyl-[acp] methyl ester + NADPH + H+ <=> Pimeloyl-[acyl-carrier protein] methyl ester + NADP+ (R10122, EC 1.3.1.10). Catalysed by enoyl-[acyl-carrier protein] reductase I: G293_02825, G293_04525.
10) Pimeloyl-[acyl-carrier protein] methyl ester <=> Pimeloyl-[acyl-carrier protein]. Reaction R09725. No gene is listed for this step.

Reaction sequence 28 (genes listed for only part of it):
1) CO2 + D-Ribulose 1,5-bisphosphate <=> 3-Phospho-D-glycerate. Reaction R00024. No gene is listed for this step.
2) 3-Phospho-D-glycerate <=> 3-Phospho-D-glyceroyl phosphate. Reaction R01512 (G293_03170), as in step 3 of reaction sequence 8.
3) 3-Phospho-D-glyceroyl phosphate <=> D-Glyceraldehyde 3-phosphate. Reaction R01061 (G293_03165), as in step 2 of reaction sequence 8.
4) D-Glyceraldehyde 3-phosphate <=> Glycerone phosphate. Reaction R01015 (G293_00370), as in step 1 of reaction sequence 8.
5) D-Glyceraldehyde 3-phosphate + Glycerone phosphate <=> D-Fructose 1,6-bisphosphate. D-Fructose 1,6-bisphosphate <=> Glycerone phosphate + D-Glyceraldehyde 3-phosphate (R01068, EC 4.1.2.13). Catalysed by fructose-bisphosphate aldolase, class I: G293_03175.
6) D-Fructose 1,6-bisphosphate <=> D-Fructose 6-phosphate. Reaction R00762. No gene is listed for this step.
7) D-Fructose 6-phosphate + D-Glyceraldehyde 3-phosphate <=> D-Erythrose 4-phosphate + D-Xylulose 5-phosphate. Reaction R01067 (G293_03160), as in step 8 of reaction sequence 26.
8) D-Erythrose 4-phosphate + Glycerone phosphate <=> Sedoheptulose 1,7-bisphosphate. Sedoheptulose 1,7-bisphosphate <=> Glycerone phosphate + D-Erythrose 4-phosphate (R01829, EC 4.1.2.13). Catalysed by fructose-bisphosphate aldolase, class I: G293_03175.
9) From the product of step 7: D-Erythrose 4-phosphate + D-Fructose 6-phosphate <=> Sedoheptulose 7-phosphate + D-Glyceraldehyde 3-phosphate. Reaction R08575. No gene is listed for this step.
10) From the product of step 8: Sedoheptulose 1,7-bisphosphate <=> Sedoheptulose 7-phosphate. Reaction R01845. No gene is listed for this step.
11) Sedoheptulose 7-phosphate + D-Glyceraldehyde 3-phosphate <=> D-Ribose 5-phosphate + D-Xylulose 5-phosphate. Reaction R01641 (G293_03160), as in step 6 of reaction sequence 26.
12) D-Ribose 5-phosphate <=> D-Ribulose 5-phosphate. Reaction R01056. No gene is listed for this step.
13) From the product of step 11: D-Xylulose 5-phosphate <=> D-Ribulose 5-phosphate. Reaction R01529 (G293_04650), as in step 4 of reaction sequence 26.
14) D-Ribulose 5-phosphate <=> D-Ribulose 1,5-bisphosphate. Reaction R01523. No gene is listed for this step.

Reaction sequence 29 (genes listed for only part of it):
1) L-Glutamate <=> L-Glutamyl-tRNA(Glu). tRNA(Glu) + L-Glutamate + ATP <=> L-Glutamyl-tRNA(Glu) + Diphosphate + AMP (R05578, EC 6.1.1.17). Catalysed by glutamyl-tRNA synthetase: gltX (G293_05240).
2) L-Glutamyl-tRNA(Glu) <=> (S)-4-Amino-5-oxopentanoate. Reaction R04109. No gene is listed for this step.
3) (S)-4-Amino-5-oxopentanoate <=> 5-Aminolevulinate. Reaction R02272. No gene is listed for this step.
4) 5-Aminolevulinate <=> Porphobilinogen. 2 5-Aminolevulinate <=> Porphobilinogen + 2 H2O (R00036, EC 4.2.1.24). Catalysed by porphobilinogen synthase: G293_01425.
5) Porphobilinogen <=> Hydroxymethylbilane. 4 Porphobilinogen + H2O <=> Hydroxymethylbilane + 4 Ammonia (R00084, EC 2.5.1.61). Catalysed by hydroxymethylbilane synthase: G293_04705.
6) Hydroxymethylbilane <=> Uroporphyrinogen III. Hydroxymethylbilane <=> Uroporphyrinogen III + H2O (R03165, EC 4.2.1.75). Catalysed by uroporphyrinogen-III synthase: G293_04700.
7) Uroporphyrinogen III <=> Coproporphyrinogen III. Uroporphyrinogen III <=> Coproporphyrinogen III + 4 CO2 (R03197, EC 4.1.1.37). Catalysed by uroporphyrinogen decarboxylase: G293_02595.
8) Coproporphyrinogen III <=> Protoporphyrinogen IX. Reaction R03220 or R06895. No gene is listed for this step.
9) Protoporphyrinogen IX <=> Protoporphyrin. Protoporphyrinogen IX + 3 Acceptor <=> Protoporphyrin + 3 Reduced acceptor (R12605, EC 1.3.99.-). Catalysed by protoporphyrinogen IX oxidase: G293_02590.
10) Protoporphyrin <=> Heme. Protoporphyrin + Fe2+ <=> Heme + 2 H+ (R00310, EC 4.98.1.1). Catalysed by protoporphyrin/coproporphyrin ferrochelatase: G293_00385.

Reaction sequence 30:
1) L-Glutamine <=> Carbamoyl phosphate. 2 ATP + L-Glutamine + HCO3- + H2O <=> 2 ADP + Orthophosphate + L-Glutamate + Carbamoyl phosphate (R00575, EC 6.3.5.5). Catalysed by carbamoyl-phosphate synthase large subunit: G293_02940; carbamoyl-phosphate synthase small subunit: G293_03040.
2) Carbamoyl phosphate <=> N-Carbamoyl-L-aspartate. Carbamoyl phosphate + L-Aspartate <=> Orthophosphate + N-Carbamoyl-L-aspartate (R01397, EC 2.1.3.2). Catalysed by aspartate carbamoyltransferase catalytic subunit: G293_01185.
3) N-Carbamoyl-L-aspartate <=> (S)-Dihydroorotate. (S)-Dihydroorotate + H2O <=> N-Carbamoyl-L-aspartate (R01993, EC 3.5.2.3). Catalysed by dihydroorotase: G293_00125, G293_01190.
4) (S)-Dihydroorotate <=> Orotate. (S)-Dihydroorotate + Quinone <=> Orotate + Hydroquinone (R01868, EC 1.3.5.2). Catalysed by dihydroorotate dehydrogenase: G293_02965.
5) Orotate + 5-Phospho-alpha-D-ribose 1-diphosphate <=> Orotidine 5'-phosphate. Orotidine 5'-phosphate + Diphosphate <=> Orotate + 5-Phospho-alpha-D-ribose 1-diphosphate (R01870, EC 2.4.2.10). Catalysed by orotate phosphoribosyltransferase: pyrE (G293_00120).
6) Orotidine 5'-phosphate <=> UMP. Orotidine 5'-phosphate <=> UMP + CO2 (R00965, EC 4.1.1.23). Catalysed by orotidine-5'-phosphate decarboxylase: G293_02875.

Reaction sequence 31 (genes listed for only part of it):
1) Chorismate <=> 4-Hydroxybenzoate. Reaction R01302. No gene is listed for this step.
2) 4-Hydroxybenzoate + all-trans-Polyprenyl diphosphate <=> 4-Hydroxy-3-polyprenylbenzoate. all-trans-Polyprenyl diphosphate + 4-Hydroxybenzoate <=> 4-Hydroxy-3-polyprenylbenzoate + Diphosphate (R05000, EC 2.5.1.39). Catalysed by 4-hydroxybenzoate polyprenyltransferase: G293_00435.
3) 4-Hydroxy-3-polyprenylbenzoate <=> 2-Polyprenylphenol. Reaction R04985. No gene is listed for this step.
4) 2-Polyprenylphenol <=> 2-Polyprenyl-6-hydroxyphenol. Reaction R08768. No gene is listed for this step.
5) 2-Polyprenyl-6-hydroxyphenol <=> 2-Polyprenyl-6-methoxyphenol. 2-Polyprenyl-6-hydroxyphenol + S-Adenosyl-L-methionine <=> 2-Polyprenyl-6-methoxyphenol + S-Adenosyl-L-homocysteine (R08769, EC 2.1.1.222). Catalysed by 2-polyprenyl-6-hydroxyphenyl methylase / 3-demethylubiquinone-9 3-methyltransferase: G293_00620.
6) 2-Polyprenyl-6-methoxyphenol <=> 2-Methoxy-6-all-trans-polyprenyl-1,4-benzoquinol. 2-Polyprenyl-6-methoxyphenol + Oxygen <=> 2-Methoxy-6-all-trans-polyprenyl-1,4-benzoquinol + H2O (R12658, EC 1.14.13.-). Catalysed by 2-octaprenyl-6-methoxyphenol hydroxylase: G293_00755.
7) 2-Methoxy-6-all-trans-polyprenyl-1,4-benzoquinol <=> 5-Methoxy-2-methyl-3-(all-trans-polyprenyl)benzene-1,4-diol. S-Adenosyl-L-methionine + 2-Methoxy-6-all-trans-polyprenyl-1,4-benzoquinol <=> S-Adenosyl-L-homocysteine + 5-Methoxy-2-methyl-3-(all-trans-polyprenyl)benzene-1,4-diol (R09737, EC 2.1.1.201). Catalysed by demethylmenaquinone methyltransferase / 2-methoxy-6-polyprenyl-1,4-benzoquinol methylase: G293_03275.
8) 5-Methoxy-2-methyl-3-(all-trans-polyprenyl)benzene-1,4-diol <=> 3-Demethylubiquinol. Reaction R12067. No gene is listed for this step.
9) 3-Demethylubiquinol <=> Ubiquinol. S-Adenosyl-L-methionine + 3-Demethylubiquinol <=> S-Adenosyl-L-homocysteine + Ubiquinol (R12657, EC 2.1.1.64). Catalysed by 2-polyprenyl-6-hydroxyphenyl methylase / 3-demethylubiquinone-9 3-methyltransferase: G293_00620.

Reaction sequence 32 (genes listed for only part of it):
1) L-Glutamate <=> N-Acetyl-L-glutamate. Acetyl-CoA + L-Glutamate <=> CoA + N-Acetyl-L-glutamate (R00259, EC 2.3.1.1). Catalysed by glutamate N-acetyltransferase / amino-acid N-acetyltransferase: G293_01305.
2) N-Acetyl-L-glutamate <=> N-Acetyl-L-glutamate 5-phosphate. Reaction R02649. No gene is listed for this step.
3) N-Acetyl-L-glutamate 5-phosphate <=> N-Acetyl-L-glutamate 5-semialdehyde. N-Acetyl-L-glutamate 5-semialdehyde + Orthophosphate + NADP+ <=> N-Acetyl-L-glutamate 5-phosphate + NADPH + H+ (R03443, EC 1.2.1.38). Catalysed by N-acetyl-gamma-glutamyl-phosphate reductase: G293_01140.
4) N-Acetyl-L-glutamate 5-semialdehyde <=> N-Acetylornithine. N-Acetylornithine + 2-Oxoglutarate <=> N-Acetyl-L-glutamate 5-semialdehyde + L-Glutamate (R02283, EC 2.6.1.11). Catalysed by acetylornithine/N-succinyldiaminopimelate aminotransferase: G293_02975.
5) N-Acetylornithine + Carbamoyl phosphate <=> N-Acetyl-L-citrulline. Reaction R07245. No gene is listed for this step.
6) N-Acetyl-L-citrulline <=> L-Citrulline. Reaction R09107. No gene is listed for this step.
7) L-Citrulline + L-Aspartate <=> N-(L-Arginino)succinate. Reaction R01954 (G293_00830), as in step 2 of reaction sequence 21.
8) N-(L-Arginino)succinate <=> L-Arginine + Fumarate. Reaction R01086 (G293_01695), as in step 3 of reaction sequence 21.

Reaction sequence 33 (genes listed for only part of it):
1) D-Erythrose 4-phosphate <=> 4-Phospho-D-erythronate. Reaction R01825. No gene is listed for this step.
2) 4-Phospho-D-erythronate <=> 2-Oxo-3-hydroxy-4-phosphobutanoate. Reaction R04210. No gene is listed for this step.
3) 2-Oxo-3-hydroxy-4-phosphobutanoate <=> O-Phospho-4-hydroxy-L-threonine. Reaction R05085. No gene is listed for this step.
4) O-Phospho-4-hydroxy-L-threonine <=> 2-Amino-3-oxo-4-phosphonooxybutyrate. O-Phospho-4-hydroxy-L-threonine + NAD+ <=> 2-Amino-3-oxo-4-phosphonooxybutyrate + NADH + H+ (R05681, EC 1.1.1.262). Catalysed by 4-hydroxythreonine-4-phosphate dehydrogenase: G293_01590.
5) 2-Amino-3-oxo-4-phosphonooxybutyrate <=> 3-Amino-2-oxopropyl phosphate. 2-Amino-3-oxo-4-phosphonooxybutyrate <=> 3-Amino-2-oxopropyl phosphate + CO2 (R07406, EC 1.1.1.262). Catalysed by 4-hydroxythreonine-4-phosphate dehydrogenase: G293_01590.
6) 3-Amino-2-oxopropyl phosphate <=> Pyridoxine phosphate. 3-Amino-2-oxopropyl phosphate + 1-Deoxy-D-xylulose 5-phosphate <=> Pyridoxine phosphate + Orthophosphate + 2 H2O (R05838, EC 2.6.99.2). Catalysed by pyridoxine 5-phosphate synthase: G293_02945.
7) Pyridoxine phosphate <=> Pyridoxal phosphate. Pyridoxine phosphate + Oxygen <=> Hydrogen peroxide + Pyridoxal phosphate (R00278, EC 1.4.3.5). Catalysed by pyridoxamine 5'-phosphate oxidase: G293_04530.

Reaction sequence 34 (genes listed for only part of it):
1) D-Ribulose 5-phosphate <=> D-Arabinose 5-phosphate. D-Arabinose 5-phosphate <=> D-Ribulose 5-phosphate (R01530, EC 5.3.1.13). Catalysed by arabinose-5-phosphate isomerase: G293_00765.
2) D-Arabinose 5-phosphate <=> 3-Deoxy-D-manno-octulosonate 8-phosphate. 3-Deoxy-D-manno-octulosonate 8-phosphate + Orthophosphate <=> Phosphoenolpyruvate + D-Arabinose 5-phosphate + H2O (R03254, EC 2.5.1.55). Catalysed by 2-dehydro-3-deoxyphosphooctonate aldolase (KDO 8-P synthase): G293_01455.
3) 3-Deoxy-D-manno-octulosonate 8-phosphate <=> 3-Deoxy-D-manno-octulosonate. Reaction R03350. No gene is listed for this step.
4) 3-Deoxy-D-manno-octulosonate <=> CMP-3-deoxy-D-manno-octulosonate. CTP + 3-Deoxy-D-manno-octulosonate <=> Diphosphate + CMP-3-deoxy-D-manno-octulosonate (R03351, EC 2.7.7.38). Catalysed by 3-deoxy-manno-octulosonate cytidylyltransferase (CMP-KDO synthetase): G293_02370.

Reaction sequence 35 (genes listed for only part of it):
1) Tetrahydrofolate <=> 5,10-Methylenetetrahydrofolate. 5,10-Methylenetetrahydrofolate + Glycine + H2O <=> Tetrahydrofolate + L-Serine (R00945, EC 2.1.2.1). Catalysed by glycine hydroxymethyltransferase: G293_01410.
2) 5,10-Methylenetetrahydrofolate <=> 5,10-Methenyltetrahydrofolate. 5,10-Methylenetetrahydrofolate + NADP+ <=> 5,10-Methenyltetrahydrofolate + NADPH (R01220, EC 1.5.1.5). Catalysed by methylenetetrahydrofolate dehydrogenase (NADP+) / methenyltetrahydrofolate cyclohydrolase: G293_03815.
3) 5,10-Methenyltetrahydrofolate <=> 10-Formyltetrahydrofolate. 5,10-Methenyltetrahydrofolate + H2O <=> 10-Formyltetrahydrofolate + H+ (R01655, EC 3.5.4.9). Catalysed by methylenetetrahydrofolate dehydrogenase (NADP+) / methenyltetrahydrofolate cyclohydrolase: G293_03815.
4) 10-Formyltetrahydrofolate <=> Tetrahydrofolate. Reaction R00943. No gene is listed for this step.

Further reactions:
- L-Methionine <=> S-Adenosyl-L-methionine. Orthophosphate + Diphosphate + S-Adenosyl-L-methionine <=> ATP + L-Methionine + H2O (R00177, EC 2.5.1.6). Catalysed by S-adenosylmethionine synthetase: G293_03025.
- Geranylgeranyl diphosphate <=> Prephytoene diphosphate. 2 Geranylgeranyl diphosphate <=> Diphosphate + Prephytoene diphosphate (R02065, EC 2.5.1.32). Catalysed by 15-cis-phytoene synthase: G293_04405.
- Prephytoene diphosphate <=> 15-cis-Phytoene. Prephytoene diphosphate <=> Diphosphate + 15-cis-Phytoene (R04218, EC 2.5.1.32). Catalysed by 15-cis-phytoene synthase: G293_04405.
- (R)-Mevalonate <=> (R)-5-Phosphomevalonate. ATP + (R)-Mevalonate <=> ADP + (R)-5-Phosphomevalonate (R02245, EC 2.7.1.36). Catalysed by mevalonate kinase: G293_00040, G293_00045.
- Isopentenyl diphosphate <=> Dimethylallyl diphosphate (R01123, EC 5.3.3.2). Catalysed by isopentenyl-diphosphate Delta-isomerase: G293_00030.
- Glycine <=> Ammonia. Glycine + Tetrahydrofolate + NAD+ <=> 5,10-Methylenetetrahydrofolate + Ammonia + CO2 + NADH + H+ (R01221, EC 1.4.1.27). Catalysed by dihydrolipoyl dehydrogenase: G293_01485, G293_04780.
- 2,5-Diamino-6-(5-phospho-D-ribosylamino)pyrimidin-4(3H)-one <=> 5-Amino-6-(5'-phosphoribosylamino)uracil. 2,5-Diamino-6-(5-phospho-D-ribosylamino)pyrimidin-4(3H)-one + H2O <=> 5-Amino-6-(5'-phosphoribosylamino)uracil + Ammonia (R03459, EC 3.5.4.26). Catalysed by diaminohydroxyphosphoribosylaminopyrimidine deaminase / 5-amino-6-(5-phosphoribosylamino)uracil reductase: G293_01405.
- 5-Amino-6-(5'-phosphoribosylamino)uracil <=> 5-Amino-6-(5'-phospho-D-ribitylamino)uracil. 5-Amino-6-(5'-phospho-D-ribitylamino)uracil + NADP+ <=> 5-Amino-6-(5'-phosphoribosylamino)uracil + NADPH + H+ (R03458, EC 1.1.1.193). Catalysed by diaminohydroxyphosphoribosylaminopyrimidine deaminase / 5-amino-6-(5-phosphoribosylamino)uracil reductase: G293_01405.
- D-Ribulose 5-phosphate <=> L-3,4-Dihydroxybutan-2-one 4-phosphate. D-Ribulose 5-phosphate <=> L-3,4-Dihydroxybutan-2-one 4-phosphate + Formate (R07281, EC 4.1.99.12). Catalysed by 3,4-dihydroxy 2-butanone 4-phosphate synthase: G293_01645.
- 5-Amino-6-(1-D-ribitylamino)uracil + L-3,4-Dihydroxybutan-2-one 4-phosphate <=> 6,7-Dimethyl-8-(D-ribityl)lumazine. 5-Amino-6-(1-D-ribitylamino)uracil + L-3,4-Dihydroxybutan-2-one 4-phosphate <=> 6,7-Dimethyl-8-(D-ribityl)lumazine + 2 H2O + Orthophosphate (R04457, EC 2.5.1.78). Catalysed by 6,7-dimethyl-8-ribityllumazine synthase: G293_01395.
- 6,7-Dimethyl-8-(D-ribityl)lumazine <=> Riboflavin. 2 6,7-Dimethyl-8-(D-ribityl)lumazine <=> Riboflavin + 5-Amino-6-(1-D-ribitylamino)uracil (R00066, EC 2.5.1.9). Catalysed by riboflavin synthase: G293_01400.
- Riboflavin <=> FMN. ATP + Riboflavin <=> ADP + FMN (R00549, EC 2.7.1.26). Catalysed by riboflavin kinase / FMN adenylyltransferase: G293_00740.
- FMN <=> FAD. ATP + FMN <=> Diphosphate + FAD (R00161, EC 2.7.7.2). Catalysed by riboflavin kinase / FMN adenylyltransferase: G293_00740.
- Demethylmenaquinol <=> Menaquinol. Demethylmenaquinol + S-Adenosyl-L-methionine <=> Menaquinol + S-Adenosyl-L-homocysteine (R09736, EC 2.1.1.163). Catalysed by demethylmenaquinone methyltransferase / 2-methoxy-6-polyprenyl-1,4-benzoquinol methylase: G293_03275.
- Coproporphyrin III <=> Fe-coproporphyrin III. Fe-coproporphyrin III + 2 H+ <=> Coproporphyrin III + Fe2+ (R11329, EC 4.99.1.9). Catalysed by protoporphyrin/coproporphyrin ferrochelatase: G293_00385.
- Nicotinate D-ribonucleotide <=> Deamino-NAD+. ATP + Nicotinate D-ribonucleotide <=> Diphosphate + Deamino-NAD+ (R03005, EC 2.7.7.18). Catalysed by nicotinate-nucleotide adenylyltransferase: G293_03185.
- Deamino-NAD+ <=> NAD+. ATP + Deamino-NAD+ + Ammonia <=> AMP + Diphosphate + NAD+ (R00189, EC 6.3.1.5). Catalysed by NAD+ synthase: G293_04845.
- (Z)-But-2-ene-1,2,3-tricarboxylate <=> (2S,3R)-3-Hydroxybutane-1,2,3-tricarboxylate. (2S,3R)-3-Hydroxybutane-1,2,3-tricarboxylate <=> (Z)-But-2-ene-1,2,3-tricarboxylate + H2O (R04425, EC 4.2.1.99). Catalysed by aconitate hydratase A / 2-methylisocitrate dehydratase: G293_02885.
- Oxaloacetate <=> Phosphoenolpyruvate. ATP + Oxaloacetate <=> ADP + Phosphoenolpyruvate + CO2 (R00341, EC 4.1.1.49). Catalysed by phosphoenolpyruvate carboxykinase (ATP): G293_02670.
- Oxaloacetate <=> L-Aspartate. L-Aspartate + 2-Oxoglutarate <=> Oxaloacetate + L-Glutamate (R00355, EC 2.6.1.1). Catalysed by aspartate aminotransferase: G293_03385.
- Glycine <=> 5-Aminolevulinate. Succinyl-CoA + Glycine <=> 5-Aminolevulinate + CoA + CO2 (R00830, EC 2.3.1.37). Catalysed by 5-aminolevulinate synthase: G293_03375.
- Anthraniloyl-CoA <=> 2-Methylquinolin-4-ol. Anthraniloyl-CoA + 2 Malonyl-CoA <=> 2-Methylquinolin-4-ol + 3 CO2 + 3 CoA (R12049, EC 2.3.1.-). Catalysed by acyl carrier protein: G293_03695.
- Shikimate 3-phosphate <=> 5-O-(1-Carboxyvinyl)-3-phosphoshikimate. Phosphoenolpyruvate + Shikimate 3-phosphate <=> Orthophosphate + 5-O-(1-Carboxyvinyl)-3-phosphoshikimate (R03460, EC 2.5.1.19). Catalysed by 3-phosphoshikimate 1-carboxyvinyltransferase: G293_02845.

This pathway is Metabolic pathways - Candidatus Liberibacter africanus.
KEGG pathway lau01100
